1267000.5 (emmamglass/PATHGENN): Phenylalanine, tyrosine and tryptophan biosynthesis
Organism: Metamycoplasma hominis ATCC 27545
4 reactions and 2 genes.
The model file names no subsystems; reactions are grouped by the subsystem or pathway that their identifiers have in BiGG, VMH, KEGG or MetaCyc, so a group may be only a fragment of its pathway.
The model names genes by KEGG entries, such as mdv:C5Q96_00430. These are probably homologs, not this organism's own genes.

1. L-arogenate:2-oxoglutarate aminotransferase (rxn37694_c), EC 2.6.1.57, 2.6.1.78
   Oxaloacetate + Pretyrosine <-> L-Aspartate + Prephenate  (cytosol)
   Genes: mdv:C5Q96_00430

2. Prephenate Hydro-Lyase (Decarboxylating; Phenylpyruvate-Forming) (rxn01000_c), EC 4.2.1.51, 4.2.1.91
   Prephenate + H+ -> H2O + CO2 + Phenylpyruvate  (cytosol)

3. ANPRT (rxn38274_c), EC 2.4.2.18
   Anthranilate + PRPP -> N-5-phosphoribosyl-anthranilate + PPi + H+  (cytosol)
   Genes: daa:AKL17_1428

4. Chorismate pyruvatemutase (rxn01256_c), EC 5.4.99.5
   Chorismate -> Prephenate  (cytosol)

Genes: mdv:C5Q96_00430, daa:AKL17_1428